One subsystem of Oscillatoria-nigro-viridis (paromita98/RECONSTRUCTION-OF-GENOME-SCALE-METABOLIC-MODEL), a genome-scale metabolic model of an organism or community that the file does not name: 4 reactions and 2 genes.

1. L-Glutamate:ammonia ligase (ADP-forming), EC 6.3.1.2
   NH3 + ATP + L-Glutamate => Phosphate + H+ + ADP + L-Glutamine  (cytosol)
   Genes: NC_019729_1_6347854_6346442
   KEGG R00253; MetaNetX MNXR100024

2. L-Aspartate ammonia-lyase, EC 4.3.1.1
   L-Aspartate => NH3 + Fumarate  (cytosol)
   Genes: NC_019729_1_2563492_2564856
   KEGG R00490; MetaNetX MNXR96099

3. glutamine synthetase, putative, EC 6.3.1.2
   NH3 + ATP + Undecaprenyl-diphospho-N-acetylmuramoyl-(N-acetylglucosamine)-L-alanyl-D-glutamyl-L-lysyl-D-alanyl-D-alanine => Phosphate + H+ + ADP + Undecaprenyl-diphospho-N-acetylmuramoyl-(N-acetylglucosamine)-L-alanyl-D-glutaminyl-L-lysyl-D-alanyl-D-alanine  (cytosol)
   Genes: NC_019729_1_6347854_6346442

4. glutamine synthetase, putative, EC 6.3.1.2
   NH3 + ATP + Undecaprenyl-diphospho-N-acetylmuramoyl--N-acetylglucosamine-L-ala-D-glu-meso-2-6-diaminopimeloyl-D-ala-D-ala => Phosphate + H+ + ADP + Undecaprenyl-diphospho-N-acetylmuramoyl-(N-acetylglucosamine)-L-alanyl-D-glutaminyl-meso-2,6-diaminopimeloyl-D-alanyl-D-alanine  (cytosol)
   Genes: NC_019729_1_6347854_6346442

Subsystem: L-aspartate degradation III (anaerobic)